Cardiolipin Biosynthesis CL(i-14:0/i-13:0/i-16:0/i-20:0) (SMP0062163, PW063115)

Organism: Homo sapiens
Category: Disease

Description:
Cardiolipin (CL) is an important component of the inner mitochondrial membrane where it constitutes about 20% of the total lipid composition. It is essential for the optimal function of numerous enzymes that are involved in mitochondrial energy metabolism. (Wikipedia) Cardiolipin biosynthesis occurs mainly in the mitochondria, but there also exists an alternative synthesis route for CDP-diacylglycerol that takes place in the endoplasmic reticulum. This second route may supplement this pathway. All membrane-localized enzymes are coloured dark green in the image. First, dihydroxyacetone phosphate (or glycerone phosphate) from glycolysis is used by the cytosolic enzyme glycerol-3-phosphate dehydrogenase [NAD(+)] to synthesize sn-glycerol 3-phosphate. Second, the mitochondrial outer membrane enzyme glycerol-3-phosphate acyltransferase esterifies an acyl-group to the sn-1 position of sn-glycerol 3-phosphate to form 1-acyl-sn-glycerol 3-phosphate (lysophosphatidic acid or LPA). Third, the enzyme 1-acyl-sn-glycerol-3-phosphate acyltransferase converts LPA into phosphatidic acid (PA or 1,2-diacyl-sn-glycerol 3-phosphate) by esterifying an acyl-group to the sn-2 position of the glycerol backbone. PA is then transferred to the inner mitochondrial membrane to continue cardiolipin synthesis. Fourth, magnesium-dependent phosphatidate cytidylyltransferase catalyzes the conversion of PA into CDP-diacylglycerol. Fifth, CDP-diacylglycerol--glycerol-3-phosphate 3-phosphatidyltransferase synthesizes phosphatidylglycerophosphate (PGP). Sixth, phosphatidylglycerophosphatase and protein-tyrosine phosphatase dephosphorylates PGP to form phosphatidylglycerol (PG). Last, cardiolipin synthase catalyzes the synthesis of cardiolipin by transferring a phosphatidyl group from a second CDP-diacylglycerol to PG. It requires a divalent metal cation cofactor. Newly synthesized cardiolipins undergo remodeling, a process carried out by the enzyme tafazzin. A mutated tafazzin gene disrupts this post-synthetic remodeling and causes Barth syndrome (BTHS), an X-linked human disease (PMID: 16973164). BTHS patients seem to lack acyl specificity and consequently, many potential cardiolipin species can exist (PMID: 16226238).

Reactions:
1. NADH + Dihydroxyacetone phosphate + Hydrogen Ion => NAD + Glycerol 3-phosphate; enzyme: Glycerol-3-phosphate dehydrogenase [NAD(+)], cytoplasmic (GPD1)
2. Isotetradecanoyl-CoA + Glycerol 3-phosphate => Coenzyme A + LPA(i-14:0/0:0); enzyme: Glycerol-3-phosphate acyltransferase 1, mitochondrial (GPAM)
3. LPA(i-14:0/0:0) + Isotridecanoyl-CoA => PA(i-14:0/i-13:0) + Coenzyme A; enzyme: 1-acyl-sn-glycerol-3-phosphate acyltransferase epsilon (AGPAT5)
4. PA(i-14:0/i-13:0) + Cytidine triphosphate => CDP-DG(i-14:0/i-13:0) + Pyrophosphate; enzyme: Phosphatidate cytidylyltransferase 2 (CDS2); EC 2.7.7.41
5. CDP-DG(i-14:0/i-13:0) + Glycerol 3-phosphate => Cytidine monophosphate + PGP(i-14:0/i-13:0); enzyme: CDP-diacylglycerol--glycerol-3-phosphate 3-phosphatidyltransferase, mitochondrial (PGS1); EC 2.7.8.5
6. Water + PGP(i-14:0/i-13:0) => PG(i-14:0/i-13:0) + Phosphate; enzyme: Phosphatidylglycerophosphatase and protein-tyrosine phosphatase 1 (PTPMT1)
7. PG(i-14:0/i-13:0) + CDP-DG(i-16:0/i-20:0) => Cytidine monophosphate + CL(i-14:0/i-13:0/i-16:0/i-20:0); enzyme: Cardiolipin synthase (CRLS1)

Linked pathways:
Glycolysis via Dihydroxyacetone phosphate

Proteins:
Phosphatidate cytidylyltransferase 2 (CDS2, O95674); Cardiolipin synthase (CRLS1, Q9UJA2); CDP-diacylglycerol--glycerol-3-phosphate 3-phosphatidyltransferase, mitochondrial (PGS1, Q32NB8); Glycerol-3-phosphate acyltransferase 1, mitochondrial (GPAM, Q9HCL2); Glycerol-3-phosphate dehydrogenase [NAD(+)], cytoplasmic (GPD1, P21695); Phosphatidylglycerophosphatase and protein-tyrosine phosphatase 1 (PTPMT1, Q8WUK0); 1-acyl-sn-glycerol-3-phosphate acyltransferase epsilon (AGPAT5, Q9NUQ2)

Metabolites:
CDP-DG(i-14:0/i-13:0); CDP-DG(i-16:0/i-20:0); CL(i-14:0/i-13:0/i-16:0/i-20:0); Coenzyme A; Cytidine monophosphate; Cytidine triphosphate; Dihydroxyacetone phosphate; Glycerol 3-phosphate; Hydrogen Ion; Isotetradecanoyl-CoA; Isotridecanoyl-CoA; LPA(i-14:0/0:0); NAD; NADH; PA(i-14:0/i-13:0); PG(i-14:0/i-13:0); PGP(i-14:0/i-13:0); Phosphate; Pyrophosphate; Water

References:
PMID 16678169, PMID 21173190, PMID 22409430, PMID 18238778, PMID 16460752, PMID 24549054, PMID 7772607, PMID 14702039, PMID 17974005